One subsystem of SRR9274897.asm1 (Gibbons-Lab/2021_microbiome_course_data), a genome-scale metabolic model of an organism or community that the file does not name: 203 reactions and 71 genes (part 2 of 2).
The model file names no subsystems; reactions are grouped by the subsystem or pathway that their identifiers have in BiGG, VMH, KEGG or MetaCyc, so a group may be only a fragment of its pathway.

- ATP [cytosol] + H2O [cytosol] + 1,2-dihexadec-9-enoyl-sn-glycerol 3-phosphate [cytosol] -> ADP [cytosol] + H+ [cytosol] + 1,2-dihexadec-9-enoyl-sn-glycerol 3-phosphate [periplasm] + Phosphate [cytosol]. Phosphatidate transport via ABC system (n-C16:1, periplasm), encoded by k141_170_140.
- ATP [cytosol] + H2O [cytosol] + 1,2-dioctadecanoyl-sn-glycerol 3-phosphate [cytosol] -> ADP [cytosol] + H+ [cytosol] + 1,2-dioctadecanoyl-sn-glycerol 3-phosphate [periplasm] + Phosphate [cytosol]. Phosphatidate transport via ABC system (n-C18:0, periplasm), encoded by k141_170_140.
- ATP [cytosol] + H2O [cytosol] + 1,2-dioctadec-11-enoyl-sn-glycerol 3-phosphate [cytosol] -> ADP [cytosol] + H+ [cytosol] + 1,2-dioctadec-11-enoyl-sn-glycerol 3-phosphate [periplasm] + Phosphate [cytosol]. Phosphatidate transport via ABC system (n-C18:1, periplasm), encoded by k141_170_140.
- ATP [cytosol] + H2O [cytosol] + Phosphatidylethanolamine (didodecanoyl, n-C12:0) [cytosol] -> ADP [cytosol] + H+ [cytosol] + Phosphatidylethanolamine (didodecanoyl, n-C12:0) [periplasm] + Phosphate [cytosol]. Phosphatidylethanolamine transport via ABC system (n-C12:0, periplasm), encoded by k141_170_140.
- ATP [cytosol] + H2O [cytosol] + Phosphatidylethanolamine (ditetradecanoyl, n-C14:0) [cytosol] -> ADP [cytosol] + H+ [cytosol] + Phosphatidylethanolamine (ditetradecanoyl, n-C14:0) [periplasm] + Phosphate [cytosol]. Phosphatidylethanolamine transport via ABC system (n-C14:0, periplasm), encoded by k141_170_140.
- ATP [cytosol] + H2O [cytosol] + Phosphatidylethanolamine (ditetradec-7-enoyl, n-C14:1) [cytosol] -> ADP [cytosol] + H+ [cytosol] + Phosphatidylethanolamine (ditetradec-7-enoyl, n-C14:1) [periplasm] + Phosphate [cytosol]. Phosphatidylethanolamine transport via ABC system (n-C14:1, periplasm), encoded by k141_170_140.
- ATP [cytosol] + H2O [cytosol] + Phosphatidylethanolamine (dihexadecanoyl, n-C16:0) [cytosol] -> ADP [cytosol] + H+ [cytosol] + Phosphatidylethanolamine (dihexadecanoyl, n-C16:0) [periplasm] + Phosphate [cytosol]. Phosphatidylethanolamine transport via ABC system (n-C16:0, periplasm), encoded by k141_170_140.
- ATP [cytosol] + H2O [cytosol] + Phosphatidylethanolamine (dihexadec-9enoyl, n-C16:1) [cytosol] -> ADP [cytosol] + H+ [cytosol] + Phosphatidylethanolamine (dihexadec-9enoyl, n-C16:1) [periplasm] + Phosphate [cytosol]. Phosphatidylethanolamine transport via ABC system (n-C16:1, periplasm), encoded by k141_170_140.
- ATP [cytosol] + H2O [cytosol] + Phosphatidylethanolamine (dioctadecanoyl, n-C18:0) [cytosol] -> ADP [cytosol] + H+ [cytosol] + Phosphatidylethanolamine (dioctadecanoyl, n-C18:0) [periplasm] + Phosphate [cytosol]. Phosphatidylethanolamine transport via ABC system (n-C18:0, periplasm), encoded by k141_170_140.
- ATP [cytosol] + H2O [cytosol] + Phosphatidylethanolamine (dioctadec-11-enoyl, n-C18:1) [cytosol] -> ADP [cytosol] + H+ [cytosol] + Phosphatidylethanolamine (dioctadec-11-enoyl, n-C18:1) [periplasm] + Phosphate [cytosol]. Phosphatidylethanolamine transport via ABC system (n-C18:1, periplasm), encoded by k141_170_140.
- ATP [cytosol] + H2O [cytosol] + Phosphatidylglycerol (didodecanoyl, n-C12:0) [cytosol] -> ADP [cytosol] + H+ [cytosol] + Phosphatidylglycerol (didodecanoyl, n-C12:0) [periplasm] + Phosphate [cytosol]. Phosphatidylglycerol transport via ABC system (n-C12:0, periplasm), encoded by k141_170_140.
- ATP [cytosol] + H2O [cytosol] + Phosphatidylglycerol (ditetradecanoyl, n-C14:0) [cytosol] -> ADP [cytosol] + H+ [cytosol] + Phosphatidylglycerol (ditetradecanoyl, n-C14:0) [periplasm] + Phosphate [cytosol]. Phosphatidylglycerol transport via ABC system (n-C14:0, periplasm), encoded by k141_170_140.
- ATP [cytosol] + H2O [cytosol] + Phosphatidylglycerol (ditetradec-7-enoyl, n-C14:1) [cytosol] -> ADP [cytosol] + H+ [cytosol] + Phosphatidylglycerol (ditetradec-7-enoyl, n-C14:1) [periplasm] + Phosphate [cytosol]. Phosphatidylglycerol transport via ABC system (n-C14:1, periplasm), encoded by k141_170_140.
- ATP [cytosol] + H2O [cytosol] + Phosphatidylglycerol (dihexadecanoyl, n-C16:0) [cytosol] -> ADP [cytosol] + H+ [cytosol] + Phosphatidylglycerol (dihexadecanoyl, n-C16:0) [periplasm] + Phosphate [cytosol]. Phosphatidylglycerol transport via ABC system (n-C16:0, periplasm), encoded by k141_170_140.
- ATP [cytosol] + H2O [cytosol] + Phosphatidylglycerol (dihexadec-9-enoyl, n-C16:1) [cytosol] -> ADP [cytosol] + H+ [cytosol] + Phosphatidylglycerol (dihexadec-9-enoyl, n-C16:1) [periplasm] + Phosphate [cytosol]. Phosphatidylglycerol transport via ABC system (n-C16:1, periplasm), encoded by k141_170_140.
- ATP [cytosol] + H2O [cytosol] + Phosphatidylglycerol (dioctadecanoyl, n-C18:0) [cytosol] -> ADP [cytosol] + H+ [cytosol] + Phosphatidylglycerol (dioctadecanoyl, n-C18:0) [periplasm] + Phosphate [cytosol]. Phosphatidylglycerol transport via ABC system (n-C18:0, periplasm), encoded by k141_170_140.
- ATP [cytosol] + H2O [cytosol] + Phosphatidylglycerol (dioctadec-11-enoyl, n-C18:1) [cytosol] -> ADP [cytosol] + H+ [cytosol] + Phosphatidylglycerol (dioctadec-11-enoyl, n-C18:1) [periplasm] + Phosphate [cytosol]. Phosphatidylglycerol transport via ABC system (n-C18:1, periplasm), encoded by k141_170_140.
- ATP [cytosol] + H2O [cytosol] + Phosphatidylglycerophosphate (didodecanoyl, n-C12:0) [cytosol] -> ADP [cytosol] + H+ [cytosol] + Phosphatidylglycerophosphate (didodecanoyl, n-C12:0) [periplasm] + Phosphate [cytosol]. Phosphatidylglycerophosphate transport via ABC system (n-C12:0, periplasm), encoded by k141_170_140.
- ATP [cytosol] + H2O [cytosol] + Phosphatidylglycerophosphate (ditetradecanoyl, n-C14:0) [cytosol] -> ADP [cytosol] + H+ [cytosol] + Phosphatidylglycerophosphate (ditetradecanoyl, n-C14:0) [periplasm] + Phosphate [cytosol]. Phosphatidylglycerophosphate transport via ABC system (n-C14:0, periplasm), encoded by k141_170_140.
- ATP [cytosol] + H2O [cytosol] + Phosphatidylglycerophosphate (ditetradec-7-enoyl, n-C14:1) [cytosol] -> ADP [cytosol] + H+ [cytosol] + Phosphatidylglycerophosphate (ditetradec-7-enoyl, n-C14:1) [periplasm] + Phosphate [cytosol]. Phosphatidylglycerophosphate transport via ABC system (n-C14:1, periplasm), encoded by k141_170_140.
- ATP [cytosol] + H2O [cytosol] + Phosphatidylglycerophosphate (dihexadecanoyl, n-C16:0) [cytosol] -> ADP [cytosol] + H+ [cytosol] + Phosphatidylglycerophosphate (dihexadecanoyl, n-C16:0) [periplasm] + Phosphate [cytosol]. Phosphatidylglycerophosphate transport via ABC system (n-C16:0, periplasm), encoded by k141_170_140.
- ATP [cytosol] + H2O [cytosol] + Phosphatidylglycerophosphate (dihexadec-9-enoyl, n-C16:1) [cytosol] -> ADP [cytosol] + H+ [cytosol] + Phosphatidylglycerophosphate (dihexadec-9-enoyl, n-C16:1) [periplasm] + Phosphate [cytosol]. Phosphatidylglycerophosphate transport via ABC system (n-C16:1, periplasm), encoded by k141_170_140.
- ATP [cytosol] + H2O [cytosol] + Phosphatidylglycerophosphate (dioctadecanoyl, n-C18:0) [cytosol] -> ADP [cytosol] + H+ [cytosol] + Phosphatidylglycerophosphate (dioctadecanoyl, n-C18:0) [periplasm] + Phosphate [cytosol]. Phosphatidylglycerophosphate transport via ABC system (n-C18:0, periplasm), encoded by k141_170_140.
- ATP [cytosol] + H2O [cytosol] + Phosphatidylglycerophosphate (dioctadec-11-enoyl, n-C18:1) [cytosol] -> ADP [cytosol] + H+ [cytosol] + Phosphatidylglycerophosphate (dioctadec-11-enoyl, n-C18:1) [periplasm] + Phosphate [cytosol]. Phosphatidylglycerophosphate transport via ABC system (n-C18:1, periplasm), encoded by k141_170_140.
- 3 Sodium [periplasm] + Phosphate [periplasm] -> 3 Sodium [cytosol] + Phosphate [cytosol]. Phosphate transport in via three Na+ symporter (periplasm), encoded by k141_162_15.
- H2O [cytosol] + Diphosphate [cytosol] -> H+ [periplasm] + 2 Phosphate [cytosol]. Inorganic diphosphatase (one proton translocation) (periplasm) (EC 3.6.1.1), encoded by k141_170_178.
- ATP [cytosol] + H2O [cytosol] + L-Prolinylglycine [periplasm] -> ADP [cytosol] + H+ [cytosol] + Phosphate [cytosol] + L-Prolinylglycine [cytosol]. L-Prolinylglycine (Pro-Gly) transport via ABC system (periplasm), no gene assigned.
- ATP [cytosol] + H2O [cytosol] + L-Proline [periplasm] -> ADP [cytosol] + H+ [cytosol] + Phosphate [cytosol] + L-Proline [cytosol]. L-proline transport via ABC system (periplasm), encoded by k141_140_17 or k141_167_62 or k141_53_51.
- ATP [cytosol] + H2O [cytosol] + Putrescine [periplasm] -> ADP [cytosol] + H+ [cytosol] + Phosphate [cytosol] + Putrescine [cytosol]. Putrescine transport via ABC system (periplasm) (EC 3.6.3.31), encoded by k141_42_84 or (k141_42_81 and k141_42_82) or (k141_42_82 and k141_42_84) or (k141_170_173 and k141_42_81 and k141_42_82) or (k141_170_173 and k141_42_82 and k141_42_83) or (k141_42_81 and k141_42_82 and k141_42_84) or (k141_42_82 and k141_42_83 and k141_42_84) or (k141_170_173 and k141_42_81 and k141_42_82 and k141_42_83) or (k141_42_81 and k141_42_82 and k141_42_83 and k141_42_84).
- H+ [periplasm] + Putrescine [periplasm] -> H+ [cytosol] + Putrescine [cytosol]. Putrescine transport in via proton symport, encoded by k141_131_92.
- P-methyltoluene [periplasm] -> P-methyltoluene [cytosol]. P methyltoluene passive diffusion, no gene assigned.
- 3 Hydroxypentanoic acid [periplasm] <-> 3 Hydroxypentanoic acid [cytosol]. R 3 Hydroxy acid transport diffusion C50   periplasm, no gene assigned.
- 3 hydroxyheptanoic acid [periplasm] <-> 3 hydroxyheptanoic acid [cytosol]. R 3 Hydroxy acid transport diffusion C70   periplasm, no gene assigned.
- 3 Hydroxy 5 phenylpentanoic acic [periplasm] <-> 3 Hydroxy 5 phenylpentanoic acic [cytosol]. R 3 Hydroxyphenyl acid transport diffusion C50   periplasm, no gene assigned.
- 3 Hydroxy 6 phenylhexanoic acid [periplasm] <-> 3 Hydroxy 6 phenylhexanoic acid [cytosol]. R 3 Hydroxyphenyl acid transport diffusion C60   periplasm, no gene assigned.
- 3 Hydroxy 7 phenylheptanoic acid [periplasm] <-> 3 Hydroxy 7 phenylheptanoic acid [cytosol]. R 3 Hydroxyphenyl acid transport diffusion C70   periplasm, no gene assigned.
- 3 Hydroxy 8 phenyloctanoic acid [periplasm] <-> 3 Hydroxy 8 phenyloctanoic acid [cytosol]. R 3 Hydroxyphenyl acid transport diffusion C80   periplasm, no gene assigned.
- ATP [cytosol] + H2O [cytosol] + D-Ribose [periplasm] -> ADP [cytosol] + H+ [cytosol] + Phosphate [cytosol] + D-Ribose [cytosol]. D-ribose transport via ABC system (periplasm) (EC 3.6.3.17), encoded by k141_122_93 or k141_170_173 or k141_172_25.
- H+ [periplasm] + L-Rhamnose [periplasm] -> H+ [cytosol] + L-Rhamnose [cytosol]. L-rhamnose transport via proton symport (periplasm), encoded by k141_53_39.
- ATP [cytosol] + H2O [cytosol] + Salmochelin-S4 [cytosol] -> ADP [cytosol] + H+ [cytosol] + Phosphate [cytosol] + Salmochelin-S4 [periplasm]. Salmochelin S4 transport via ABC system periplasm, encoded by k141_60_16.
- Salmochelin-SX [periplasm] <-> Salmochelin-SX [cytosol]. Salmochelin SX facilitated transport periplasm, no gene assigned.
- ATP [cytosol] + H2O [cytosol] + Sulfite [periplasm] -> ADP [cytosol] + H+ [cytosol] + Phosphate [cytosol] + Sulfite [cytosol]. Sulfite transport via ABC system (periplasm), encoded by k141_140_19.
- Sodium [periplasm] + Sulfate [periplasm] -> Sodium [cytosol] + Sulfate [cytosol]. Sulfate transport via sodium symport, encoded by k141_167_256.
- ATP [cytosol] + H2O [cytosol] + Spermidine [periplasm] -> ADP [cytosol] + H+ [cytosol] + Phosphate [cytosol] + Spermidine [cytosol]. Spermidine transport via ABC system (periplasm) (EC 3.6.3.31), encoded by k141_42_84 or (k141_42_82 and k141_42_84) or (k141_42_82 and k141_42_83 and k141_42_84).
- Phosphoenolpyruvate [cytosol] + Sucrose [periplasm] -> Pyruvate [cytosol] + Sucrose 6-phosphate [cytosol]. Sucrose transport via PEP:Pyr  (periplasm), encoded by k141_31_42.
- 3 H+ [periplasm] + D-tartrate [periplasm] -> 3 H+ [cytosol] + D-tartrate [cytosol]. D-tartrate transport via proton symport (3 H) (periplasm), encoded by k141_132_1.
- H+ [periplasm] + Thymidine [periplasm] -> H+ [cytosol] + Thymidine [cytosol]. Thymidine transport in via proton symport (periplasm), encoded by k141_167_248.
- ATP [cytosol] + H2O [cytosol] + L-Threonine [periplasm] -> ADP [cytosol] + H+ [cytosol] + Phosphate [cytosol] + L-Threonine [cytosol]. L-threonine transport via ABC system (periplasm), encoded by k141_140_17 or (k141_140_17 and k141_167_252).
- 2 4 6 Trinitrotoluene [periplasm] -> 2 4 6 Trinitrotoluene [cytosol]. Trinitrotoluene transport via diffusion  periplasm to cytosol  irreversible, no gene assigned.
- H+ [periplasm] + Toluene [periplasm] -> H+ [cytosol] + Toluene [cytosol]. Toluene transport in via proton symport, no gene assigned.
- Phosphoenolpyruvate [cytosol] + Trehalose [periplasm] -> Pyruvate [cytosol] + Alpha,alpha'-Trehalose 6-phosphate [cytosol]. Trehalose transport via PEP:Pyr PTS (periplasm) (EC 2.7.1.69), encoded by k141_31_42.
- H+ [periplasm] + Tetracycline [periplasm] -> H+ [cytosol] + Tetracycline [cytosol]. Tetracycline transport, no gene assigned.
- Urea [periplasm] <-> Urea [cytosol]. Urea transport via facilitate diffusion (periplasm), encoded by k141_170_70.
- H+ [periplasm] + Uridine [periplasm] -> H+ [cytosol] + Uridine [cytosol]. Uridine transport in via proton symport (periplasm), encoded by k141_167_248.
- ATP [cytosol] + H2O [cytosol] + L-Valine [periplasm] -> ADP [cytosol] + H+ [cytosol] + Phosphate [cytosol] + L-Valine [cytosol]. L-valine transport via ABC system (periplasm), encoded by k141_140_17 or k141_53_51 or k141_79_23 or (k141_140_17 and k141_167_252) or (k141_140_17 and k141_48_104).
- H+ [periplasm] + Xanthosine [periplasm] -> H+ [cytosol] + Xanthosine [cytosol]. Xanthosine transport via proton symport (periplasm), encoded by k141_167_248.
- ATP [cytosol] + H2O [cytosol] + D-Xylose [periplasm] -> ADP [cytosol] + H+ [cytosol] + Phosphate [cytosol] + D-Xylose [cytosol]. D-xylose transport via ABC system (periplasm), encoded by k141_155_2 or (k141_155_2 and k141_79_23).
- H+ [periplasm] + D-Xylose [periplasm] -> H+ [cytosol] + D-Xylose [cytosol]. D-xylose transport in via proton symport (periplasm), encoded by k141_112_5 or k141_33_4 or k141_61_2.
- 4-Hydroxybenzoate [cytosol] + H+ [periplasm] -> 4-Hydroxybenzoate [periplasm] + H+ [cytosol]. 4-hydroxybenzoate transport out via antiporter, encoded by k141_115_86.
- 4-Hydroxybenzoate [periplasm] + H+ [periplasm] -> 4-Hydroxybenzoate [cytosol] + H+ [cytosol]. UHBZ1t LPAREN pp RPAREN, no gene assigned.
- ATP [cytosol] + H2O [cytosol] + (2R,4S)-2-methyl-2,3,3,4-tetrahydroxytetrahydrofuran [periplasm] -> ADP [cytosol] + H+ [cytosol] + (2R,4S)-2-methyl-2,3,3,4-tetrahydroxytetrahydrofuran [cytosol] + Phosphate [cytosol]. Autoinducer-2 ABC transporter, encoded by k141_122_93.
- (2R,4S)-2-methyl-2,3,3,4-tetrahydroxytetrahydrofuran [cytosol] -> (2R,4S)-2-methyl-2,3,3,4-tetrahydroxytetrahydrofuran [periplasm]. Quorum signal AI-2 exporter, no gene assigned.
- Arsenate [periplasm] + H+ [periplasm] -> Arsenate [cytosol] + H+ [cytosol]. Arsenate reversible transport via symport (periplasm), encoded by k141_42_52.
- Arsenate [cytosol] + Sodium [periplasm] -> Arsenate [periplasm] + Sodium [cytosol]. Arsenate transporter via sodium antiport (periplasm), no gene assigned.
- Cadmium [cytosol] + H+ [periplasm] + Potassium [periplasm] -> Cadmium [periplasm] + H+ [cytosol] + Potassium [cytosol]. Cadmium (Cd+2) transport out via proton antiport (periplasm), encoded by k141_139_59 or (k141_115_78 and k141_139_59).
- Potassium [cytosol] + Ammonium [periplasm] -> Potassium [periplasm] + Ammonium [cytosol]. Ammonium transport out via K+ antiport (periplasm), encoded by k141_168_27.
- Co2+ [cytosol] + H+ [periplasm] + Potassium [periplasm] -> Co2+ [periplasm] + H+ [cytosol] + Potassium [cytosol]. Cobalt transport out via proton antiporter (periplasm), encoded by k141_139_59 or (k141_115_78 and k141_139_59).
- Fe2+ [cytosol] + H+ [periplasm] + Potassium [periplasm] -> Fe2+ [periplasm] + H+ [cytosol] + Potassium [cytosol]. Iron(II) transport out via antiport (periplasm), encoded by k141_139_59 or (k141_115_78 and k141_139_59).
- Fe2+ [periplasm] + GTP [cytosol] + H2O [cytosol] -> Fe2+ [cytosol] + GDP [cytosol] + H+ [cytosol] + Phosphate [cytosol]. Iron (II) transport via ABC system (GTP) (periplasm), encoded by k141_55_9.
- ATP [cytosol] + H2O [cytosol] + Potassium [periplasm] -> ADP [cytosol] + H+ [periplasm] + Potassium [cytosol] + Phosphate [cytosol]. H+/K+ gastric/non-gastric P-ATPase and ABC ATPase (periplasm) (EC 3.6.3.10, 3.6.3.12), encoded by k141_5_10 and k141_5_8 and k141_5_9.
- H+ [periplasm] + Potassium [periplasm] + Nickel [cytosol] -> H+ [cytosol] + Potassium [cytosol] + Nickel [periplasm]. Nickel transport out via antiport (periplasm), encoded by k141_139_59 or (k141_115_78 and k141_139_59).
- H+ [periplasm] + Potassium [periplasm] + Zinc [cytosol] -> H+ [cytosol] + Potassium [cytosol] + Zinc [periplasm]. Zinc transport out via antiport (periplasm), encoded by k141_139_59 or (k141_115_78 and k141_139_59).
- ATP [cytosol] + D-Carnitine [periplasm] + H2O [cytosol] -> ADP [cytosol] + D-Carnitine [cytosol] + H+ [cytosol] + Phosphate [cytosol]. D-carnitine transport via ABC system (periplasm), encoded by k141_167_62.
- D-Carnitine [cytosol] + L-Carnitine [periplasm] -> D-Carnitine [periplasm] + L-Carnitine [cytosol]. L-carnitine/D-carnitine antiporter (periplasm), no gene assigned.
- ATP [cytosol] + Chromate [periplasm] + H2O [cytosol] -> ADP [cytosol] + Chromate [cytosol] + H+ [cytosol] + Phosphate [cytosol]. Chromate transport via ABC system (periplasm), encoded by k141_140_19.
- Chromate [cytosol] + H+ [periplasm] -> Chromate [periplasm] + H+ [cytosol]. Chromate transport out via proton antiport (cytoplasm to periplasm), encoded by k141_141_2 or (k141_141_3 and k141_49_27).
- ATP [cytosol] + L-Cysteine [cytosol] + H2O [cytosol] -> ADP [cytosol] + L-Cysteine [periplasm] + H+ [cytosol] + Phosphate [cytosol]. L-cysteine export via ABC system (cytoplasm to periplasm) (EC 3.6.3.21), encoded by k141_132_5 or k141_170_140 or k141_33_134 or k141_33_136.
- ATP [cytosol] + L-Cysteine [periplasm] + H2O [cytosol] -> ADP [cytosol] + L-Cysteine [cytosol] + H+ [cytosol] + Phosphate [cytosol]. L-cysteine uptake via ABC system (periplasm) (EC 3.6.3.21), encoded by k141_140_19 or k141_80_20.
- D Arabinose [periplasm] + H+ [periplasm] -> D Arabinose [cytosol] + H+ [cytosol]. D-arabinose transport via proton symport (periplasm), encoded by k141_112_5.
- D Arabinose [cytosol] + H+ [periplasm] -> D Arabinose [periplasm] + H+ [cytosol]. D-arabinose transport via proton antiport (periplasm), no gene assigned.
- ATP [cytosol] + Glycine betaine [periplasm] + H2O [cytosol] -> ADP [cytosol] + Glycine betaine [cytosol] + H+ [cytosol] + Phosphate [cytosol]. Glycine betaine transport via ABC system (periplasm), encoded by k141_167_62.
- Glycine betaine [cytosol] + H+ [periplasm] -> Glycine betaine [periplasm] + H+ [cytosol]. Glycine betaine transport via proton antiport (periplasm), no gene assigned.
- Glycine [periplasm] + Sodium [periplasm] -> Glycine [cytosol] + Sodium [cytosol]. Glycine transport in via sodium symport (periplasm), encoded by k141_79_54.
- Glycine [cytosol] <-> Glycine [periplasm]. Glycine transport via facillitated diffusion, encoded by k141_170_70.
- Guanosine [periplasm] + H+ [periplasm] -> Guanosine [cytosol] + H+ [cytosol]. Guanosine transport in via proton symport (periplasm), encoded by k141_167_248.
- Guanosine [cytosol] + H+ [periplasm] -> Guanosine [periplasm] + H+ [cytosol]. Guanosine transport out via proton antiport (periplasm), encoded by k141_79_100.
- H+ [periplasm] + Inosine [periplasm] -> H+ [cytosol] + Inosine [cytosol]. Inosine transport in via proton symport (periplasm), encoded by k141_167_248.
- H+ [periplasm] + Inosine [cytosol] -> H+ [cytosol] + Inosine [periplasm]. Inosine transport out via proton antiport (perisplasm), encoded by k141_79_100.
- ATP [cytosol] + H2O [cytosol] + L-Lysine [periplasm] -> ADP [cytosol] + H+ [cytosol] + L-Lysine [cytosol] + Phosphate [cytosol]. L-lysine transport via ABC system (periplasm) (EC 3.6.3.21), encoded by k141_122_10 or k141_170_173 or k141_53_51 or k141_56_33.
- H+ [periplasm] + L-Lysine [cytosol] -> H+ [cytosol] + L-Lysine [periplasm]. L-lysine transport out via proton antiport (cytoplasm to periplasm), encoded by k141_58_14.
- Manganese [cytosol] -> Manganese [periplasm]. Manganese transport in via permease (no H+), encoded by k141_79_129.
- H+ [periplasm] + Manganese [periplasm] -> H+ [cytosol] + Manganese [cytosol]. Manganese (Mn+2) transport in via proton symport (periplasm), encoded by k141_135_70 or k141_82_1.
- ATP [cytosol] + H2O [cytosol] + Protoheme [periplasm] -> ADP [cytosol] + H+ [cytosol] + Protoheme [cytosol] + Phosphate [cytosol]. Protoheme transport via ABC system  periplasm to cytosol, encoded by k141_150_22 and k141_172_3.
- ATP [cytosol] + H2O [cytosol] + Protoheme [cytosol] -> ADP [cytosol] + H+ [cytosol] + Protoheme [periplasm] + Phosphate [cytosol]. Protoheme transport via ABC system (periplasm) (EC 3.6.3.41), encoded by k141_79_23.

Subsystem: Transport, Inner Membrane